One subsystem of m9-EX_T4hcinnm_e:4.04Context_Model (extrevaro/e-merlin), a genome-scale metabolic model of Pseudomonas putida KT2440: 10 reactions and 17 genes.
The model file names no subsystems; reactions are grouped by the subsystem or pathway that their identifiers have in BiGG, VMH, KEGG or MetaCyc, so a group may be only a fragment of its pathway.

1. Enolase, EC 4.2.1.11
   D-Glycerate 2-phosphate ⇌ H2O + Phosphoenolpyruvate  (cytosol)
   Genes: PP_1612

2. Pyruvate kinase, EC 2.7.1.40
   ADP C10H12N5O10P2 + H+ + Phosphoenolpyruvate → ATP C10H12N5O13P3 + Pyruvate  (cytosol)
   Genes: PP_1362 or PP_4301

3. Pyruvate dehydrogenase, EC 1.2.1, 1.2.1.51, 1.2.4.1
   CoA + NAD+ + Pyruvate → Acetyl-CoA + CO2 + NADH  (cytosol)
   Genes: (PP_0338 and PP_0339 and PP_4187) or (PP_0338 and PP_0339 and PP_5366)

4. Fructose-bisphosphatase, EC 3.1.3.11
   D-Fructose 1,6-bisphosphate + H2O → D-Fructose 6-phosphate + Phosphate  (cytosol)
   Genes: PP_5040

5. Glucose-6-phosphate isomerase, EC 5.3.1.9
   D-Glucose 6-phosphate ⇌ D-Fructose 6-phosphate  (cytosol)
   Genes: PP_1808 or PP_4701

6. Phosphoglycerate mutase, EC 5.4.2.1, 5.4.2.11, 5.4.2.12
   D-Glycerate 2-phosphate ⇌ 3-Phospho-D-glycerate  (cytosol)
   Genes: PP_5056

7. Phosphoglycerate kinase, EC 2.7.2.3
   3-Phospho-D-glycerate + ATP C10H12N5O13P3 ⇌ 3-Phospho-D-glyceroyl phosphate + ADP C10H12N5O10P2  (cytosol)
   Genes: PP_4963

8. Glyceraldehyde-3-phosphate dehydrogenase, EC 1.2.1.12, 1.2.1.59
   Glyceraldehyde 3-phosphate + NAD+ + Phosphate ⇌ 3-Phospho-D-glyceroyl phosphate + H+ + NADH  (cytosol)
   Genes: PP_1009 or PP_2149

9. Glyceraldehyde-3-phosphate dehydrogenase (NAD(P)+) (phosphorylating), EC 1.2.1.13, 1.2.1.59
   3-Phospho-D-glyceroyl phosphate + H+ + NADPH ⇌ Glyceraldehyde 3-phosphate + NADP+ + Phosphate  (cytosol)
   Genes: PP_0665 or PP_3443

10. Triose-phosphate isomerase, EC 5.3.1.1
   Dihydroxyacetone phosphate ⇌ Glyceraldehyde 3-phosphate  (cytosol)
   Genes: PP_4715

Subsystem: Glycolysis / Gluconeogenesis